Biosynthesis of various plant secondary metabolites - Bacteroides fragilis 638R
KEGG pathway bfg00999
Organism: Bacteroides fragilis 638R (Prokaryotes > Bacteria > Bacteroidota > Bacteroides)
The steps and any description are KEGG's general ones. This genome's genes are matched to them by orthology.
Class: Metabolism > Biosynthesis of other secondary metabolites

[Reactions]
  L-Methionine => S-Adenosyl-L-methionine. Orthophosphate + Diphosphate + S-Adenosyl-L-methionine <=> ATP + L-Methionine + H2O (R00177, EC 2.5.1.6). Catalysed by S-adenosylmethionine synthetase: metK (BF638R_0058).
  cis-beta-D-Glucosyl-2-hydroxycinnamate => cis-2-Hydroxycinnamate. cis-beta-D-Glucosyl-2-hydroxycinnamate + H2O <=> cis-2-Hydroxycinnamate + D-Glucose (R04998, EC 3.2.1.21). Catalysed by beta-glucosidase: BF638R_0816, bglX (BF638R_0824), bglX (BF638R_0396), cbg (BF638R_0335), BF638R_2910, BF638R_0920, bglX (BF638R_4252).
